Glutathione metabolism in Streptococcus sanguinis ATCC 29667
Subsystem of AGORA2 Streptococcus sanguinis ATCC 29667, a genome-scale metabolic model of Streptococcus sanguinis ATCC 29667, version 2.01. It holds 6 reactions and 6 genes.

reaction | equation | compartment | EC | gene rule | PMID
Alanyl Aminopeptidase (Cys-Gly) | L-cysteinylglycine + H2O → L-cysteine + Glycine | cytosol | 3.4.11.1, 3.4.11.2, 3.4.11.23, 3.4.13.-, 3.4.13.18 | (WP_002897263.1 or HMPREF8573_RS09910) or HMPREF8573_RS00530 | -
Gamma-Glutamylcysteine Synthetase | ATP + L-cysteine + L-glutamate → ADP + gamma-L-Glutamyl-L-cysteine + H+ + phosphate | cytosol | 6.3.2.2 | HMPREF8573_RS03695 | -
Glutathione Synthetase | ATP + gamma-L-Glutamyl-L-cysteine + Glycine → ADP + Reduced glutathione + H+ + phosphate | cytosol | 6.3.2.3 | HMPREF8573_RS03695 | -
Glutathione: 15-HPETE oxidoreductase | 15(S)-HPETE(1-) + 2 Reduced glutathione ⇌ Oxidized glutathione + H2O + (15S)-15-Hydroxy-5,8,11-cis-13-trans-eicosatetraenoate | cytosol | - | WP_002924016.1 | -
glutathione disulfide reductase | 2 Reduced glutathione + NADP+ ⇌ Oxidized glutathione + H+ + NADPH | cytosol | 1.8.1.7 | HMPREF8573_RS10195 | -
Glutathione Peroxidase | 2 Reduced glutathione + Hydrogen peroxide → Oxidized glutathione + 2 H2O | cytosol | 1.11.1.9 | WP_002924016.1 or WP_002924016.1 | -